Metabolic pathways - Haloprofundus sp. MHR1 (part 1 of 5)
KEGG pathway halm01100
Organism: Haloprofundus sp. MHR1 (Prokaryotes > Archaea > Methanobacteriota > Haloprofundus)
Derived from the reference map by orthology, which does not show that the pathway is active here.
Class: Pathway map

Valine/isoleucine biosynthesis, pyruvate => valine / 2-oxobutanoate => isoleucine (module M00019, complete in this genome)
(1) Pyruvate <=> (S)-2-Acetolactate. (S)-2-Acetolactate + CO2 <=> 2 Pyruvate (R00226, EC 2.2.1.6). Catalysed by acetolactate synthase I/II/III large subunit: ilvB (FCF25_14440), FCF25_14705; acetolactate synthase I/III small subunit: ilvN (FCF25_14435).
(2) (S)-2-Acetolactate <=> 3-Hydroxy-3-methyl-2-oxobutanoic acid (R05071, EC 1.1.1.86). Catalysed by ketol-acid reductoisomerase: ilvC (FCF25_00555), ilvC (FCF25_14430).
(3) 3-Hydroxy-3-methyl-2-oxobutanoic acid => (R)-2,3-Dihydroxy-3-methylbutanoate. (R)-2,3-Dihydroxy-3-methylbutanoate + NADP+ <=> 3-Hydroxy-3-methyl-2-oxobutanoic acid + NADPH + H+ (R04440, EC 1.1.1.86). Catalysed by ketol-acid reductoisomerase: ilvC.
* Alternative to steps 2-3: (S)-2-Acetolactate => (R)-2,3-Dihydroxy-3-methylbutanoate. (R)-2,3-Dihydroxy-3-methylbutanoate + NADP+ <=> (S)-2-Acetolactate + NADPH + H+ (R04439, EC 1.1.1.86). Catalysed by ketol-acid reductoisomerase: ilvC.
(4) (R)-2,3-Dihydroxy-3-methylbutanoate <=> 3-Methyl-2-oxobutanoic acid. (R)-2,3-Dihydroxy-3-methylbutanoate <=> 3-Methyl-2-oxobutanoic acid + H2O (R04441, EC 4.2.1.9). Catalysed by dihydroxy-acid dehydratase: ilvD (FCF25_03950).
(5) 3-Methyl-2-oxobutanoic acid <=> L-Valine. L-Valine + 2-Oxoglutarate <=> 3-Methyl-2-oxobutanoic acid + L-Glutamate (R01214, EC 2.6.1.42). Catalysed by branched-chain amino acid aminotransferase: FCF25_08490, FCF25_10950.
(6) New starting compound: 2-Oxobutanoate <=> (S)-2-Aceto-2-hydroxybutanoate. Pyruvate + 2-Oxobutanoate <=> (S)-2-Aceto-2-hydroxybutanoate + CO2 (R08648, EC 2.2.1.6). Catalysed by acetolactate synthase I/II/III large subunit: ilvB, FCF25_14705; acetolactate synthase I/III small subunit: ilvN.
(7) (S)-2-Aceto-2-hydroxybutanoate <=> (R)-3-Hydroxy-3-methyl-2-oxopentanoate (R05069, EC 1.1.1.86). Catalysed by ketol-acid reductoisomerase: ilvC.
(8) (R)-3-Hydroxy-3-methyl-2-oxopentanoate => (R)-2,3-Dihydroxy-3-methylpentanoate. (R)-2,3-Dihydroxy-3-methylpentanoate + NADP+ <=> (R)-3-Hydroxy-3-methyl-2-oxopentanoate + NADPH + H+ (R05068, EC 1.1.1.86). Catalysed by ketol-acid reductoisomerase: ilvC.
(9) (R)-2,3-Dihydroxy-3-methylpentanoate <=> (S)-3-Methyl-2-oxopentanoic acid. (R)-2,3-Dihydroxy-3-methylpentanoate <=> (S)-3-Methyl-2-oxopentanoic acid + H2O (R05070, EC 4.2.1.9). Catalysed by dihydroxy-acid dehydratase: ilvD.
(10) (S)-3-Methyl-2-oxopentanoic acid <=> L-Isoleucine. L-Isoleucine + 2-Oxoglutarate <=> (S)-3-Methyl-2-oxopentanoic acid + L-Glutamate (R02199, EC 2.6.1.42). Catalysed by branched-chain amino acid aminotransferase: FCF25_08490, FCF25_10950.

De novo purine biosynthesis, PRPP + glutamine => IMP (module M00048, complete in this genome)
(1) 5-Phospho-alpha-D-ribose 1-diphosphate + L-Glutamine <=> 5-Phosphoribosylamine. 5-Phosphoribosylamine + Diphosphate + L-Glutamate <=> L-Glutamine + 5-Phospho-alpha-D-ribose 1-diphosphate + H2O (R01072, EC 2.4.2.14). Catalysed by amidophosphoribosyltransferase: purF (FCF25_05365).
(2) 5-Phosphoribosylamine <=> 5'-Phosphoribosylglycinamide. ATP + 5-Phosphoribosylamine + Glycine <=> ADP + Orthophosphate + 5'-Phosphoribosylglycinamide (R04144, EC 6.3.4.13). Catalysed by phosphoribosylamine---glycine ligase: purD (FCF25_15225).
(3) 5'-Phosphoribosylglycinamide <=> 5'-Phosphoribosyl-N-formylglycinamide. 10-Formyltetrahydrofolate + 5'-Phosphoribosylglycinamide <=> Tetrahydrofolate + 5'-Phosphoribosyl-N-formylglycinamide (R04325, EC 2.1.2.2). Catalysed by phosphoribosylglycinamide/phosphoribosylaminoimidazolecarboxamide formyltransferase: purH (FCF25_11715).
(4) 5'-Phosphoribosyl-N-formylglycinamide <=> 2-(Formamido)-N1-(5'-phosphoribosyl)acetamidine. ATP + 5'-Phosphoribosyl-N-formylglycinamide + L-Glutamine + H2O <=> ADP + Orthophosphate + 2-(Formamido)-N1-(5'-phosphoribosyl)acetamidine + L-Glutamate (R04463, EC 6.3.5.3). Catalysed by phosphoribosylformylglycinamidine synthase subunit PurS: purS (FCF25_02450); phosphoribosylformylglycinamidine synthase subunit PurQ / glutaminase: purQ (FCF25_02445); phosphoribosylformylglycinamidine synthase subunit PurL: purL (FCF25_12070).
(5) 2-(Formamido)-N1-(5'-phosphoribosyl)acetamidine <=> Aminoimidazole ribotide. ATP + 2-(Formamido)-N1-(5'-phosphoribosyl)acetamidine <=> ADP + Orthophosphate + Aminoimidazole ribotide (R04208, EC 6.3.3.1). Catalysed by phosphoribosylformylglycinamidine cyclo-ligase: FCF25_14715.
(6) Aminoimidazole ribotide <=> 5-Carboxyamino-1-(5-phospho-D-ribosyl)imidazole. ATP + Aminoimidazole ribotide + HCO3- <=> ADP + Orthophosphate + 5-Carboxyamino-1-(5-phospho-D-ribosyl)imidazole (R07404, EC 6.3.4.18). Catalysed by 5-(carboxyamino)imidazole ribonucleotide synthase: FCF25_12660.
(7) 5-Carboxyamino-1-(5-phospho-D-ribosyl)imidazole <=> 1-(5-Phospho-D-ribosyl)-5-amino-4-imidazolecarboxylate (R07405, EC 5.4.99.18). Catalysed by 5-(carboxyamino)imidazole ribonucleotide mutase: purE (FCF25_12655).
(8) 1-(5-Phospho-D-ribosyl)-5-amino-4-imidazolecarboxylate <=> 1-(5'-Phosphoribosyl)-5-amino-4-(N-succinocarboxamide)-imidazole. ATP + 1-(5-Phospho-D-ribosyl)-5-amino-4-imidazolecarboxylate + L-Aspartate <=> ADP + Orthophosphate + 1-(5'-Phosphoribosyl)-5-amino-4-(N-succinocarboxamide)-imidazole (R04591, EC 6.3.2.6). Catalysed by phosphoribosylaminoimidazole-succinocarboxamide synthase: FCF25_02460.
(9) 1-(5'-Phosphoribosyl)-5-amino-4-(N-succinocarboxamide)-imidazole <=> 1-(5'-Phosphoribosyl)-5-amino-4-imidazolecarboxamide. 1-(5'-Phosphoribosyl)-5-amino-4-(N-succinocarboxamide)-imidazole <=> Fumarate + 1-(5'-Phosphoribosyl)-5-amino-4-imidazolecarboxamide (R04559, EC 4.3.2.2). Catalysed by adenylosuccinate lyase: purB (FCF25_11710).
(10) 1-(5'-Phosphoribosyl)-5-amino-4-imidazolecarboxamide <=> 1-(5'-Phosphoribosyl)-5-formamido-4-imidazolecarboxamide. 10-Formyltetrahydrofolate + 1-(5'-Phosphoribosyl)-5-amino-4-imidazolecarboxamide <=> Tetrahydrofolate + 1-(5'-Phosphoribosyl)-5-formamido-4-imidazolecarboxamide (R04560, EC 2.1.2.3). Catalysed by phosphoribosylglycinamide/phosphoribosylaminoimidazolecarboxamide formyltransferase: purH.
(11) 1-(5'-Phosphoribosyl)-5-formamido-4-imidazolecarboxamide <=> IMP. IMP + H2O <=> 1-(5'-Phosphoribosyl)-5-formamido-4-imidazolecarboxamide (R01127, EC 3.5.4.10). Catalysed by IMP cyclohydrolase: FCF25_06710.

Histidine biosynthesis, PRPP => histidine (module M00026, complete in this genome)
(1) 5-Phospho-alpha-D-ribose 1-diphosphate <=> 1-(5-Phospho-D-ribosyl)-ATP. 1-(5-Phospho-D-ribosyl)-ATP + Diphosphate <=> ATP + 5-Phospho-alpha-D-ribose 1-diphosphate (R01071, EC 2.4.2.17). Catalysed by ATP phosphoribosyltransferase: FCF25_07450.
(2) 1-(5-Phospho-D-ribosyl)-ATP <=> Phosphoribosyl-AMP. 1-(5-Phospho-D-ribosyl)-ATP + H2O <=> Phosphoribosyl-AMP + Diphosphate (R04035, EC 3.6.1.31). Catalysed by phosphoribosyl-ATP pyrophosphohydrolase: hisE (FCF25_08115).
(3) Phosphoribosyl-AMP <=> 5-(5-Phospho-D-ribosylaminoformimino)-1-(5-phosphoribosyl)-imidazole-4-carboxamide. Phosphoribosyl-AMP + H2O <=> 5-(5-Phospho-D-ribosylaminoformimino)-1-(5-phosphoribosyl)-imidazole-4-carboxamide (R04037, EC 3.5.4.19). Catalysed by phosphoribosyl-AMP cyclohydrolase: hisI (FCF25_06395).
(4) 5-(5-Phospho-D-ribosylaminoformimino)-1-(5-phosphoribosyl)-imidazole-4-carboxamide <=> N-(5'-Phospho-D-1'-ribulosylformimino)-5-amino-1-(5''-phospho-D-ribosyl)-4-imidazolecarboxamide (R04640, EC 5.3.1.16). Catalysed by phosphoribosylformimino-5-aminoimidazole carboxamide ribotide isomerase: FCF25_06420.
(5) N-(5'-Phospho-D-1'-ribulosylformimino)-5-amino-1-(5''-phospho-D-ribosyl)-4-imidazolecarboxamide <=> D-erythro-1-(Imidazol-4-yl)glycerol 3-phosphate. N-(5'-Phospho-D-1'-ribulosylformimino)-5-amino-1-(5''-phospho-D-ribosyl)-4-imidazolecarboxamide + L-Glutamine <=> D-erythro-1-(Imidazol-4-yl)glycerol 3-phosphate + 1-(5'-Phosphoribosyl)-5-amino-4-imidazolecarboxamide + L-Glutamate (R04558, EC 4.3.2.10). Catalysed by imidazole glycerol-phosphate synthase subunit HisF: hisF (FCF25_12125); imidazole glycerol-phosphate synthase subunit HisH: hisH (FCF25_08185).
(6) D-erythro-1-(Imidazol-4-yl)glycerol 3-phosphate <=> 3-(Imidazol-4-yl)-2-oxopropyl phosphate. D-erythro-1-(Imidazol-4-yl)glycerol 3-phosphate <=> 3-(Imidazol-4-yl)-2-oxopropyl phosphate + H2O (R03457, EC 4.2.1.19). Catalysed by imidazoleglycerol-phosphate dehydratase: hisB (FCF25_06425).
(7) 3-(Imidazol-4-yl)-2-oxopropyl phosphate <=> L-Histidinol phosphate. L-Histidinol phosphate + 2-Oxoglutarate <=> 3-(Imidazol-4-yl)-2-oxopropyl phosphate + L-Glutamate (R03243, EC 2.6.1.9). Catalysed by histidinol-phosphate aminotransferase: FCF25_13085.
(8) L-Histidinol phosphate <=> L-Histidinol. L-Histidinol phosphate + H2O <=> L-Histidinol + Orthophosphate (R03013, EC 3.1.3.15). Catalysed by histidinol-phosphatase (PHP family): FCF25_02710.
(9) L-Histidinol <=> L-Histidinal. L-Histidinol + NAD+ <=> L-Histidinal + NADH + H+ (R03012, EC 1.1.1.23). Catalysed by histidinol dehydrogenase: hisD (FCF25_04635).
(10) L-Histidinal <=> L-Histidine. L-Histidinal + H2O + NAD+ <=> L-Histidine + NADH + H+ (R01163, EC 1.1.1.23). Catalysed by histidinol dehydrogenase: hisD.

Deoxyribonucleotide biosynthesis, ADP/GDP/CDP/UDP => dATP/dGTP/dCTP/dUTP (module M00053, complete in this genome)
(1) ADP <=> dADP. dADP + Thioredoxin disulfide + H2O <=> Thioredoxin + ADP (R02017, EC 1.17.4.1). Catalysed by ribonucleoside-diphosphate reductase alpha chain: FCF25_03235, FCF25_06870; ribonucleoside-diphosphate reductase beta chain: FCF25_06875.
(2) dADP <=> dATP. ATP + dADP <=> ADP + dATP (R01137, EC 2.7.4.6). Catalysed by nucleoside-diphosphate kinase: FCF25_05230.
(3) New starting compound: GDP <=> dGDP. dGDP + Thioredoxin disulfide + H2O <=> GDP + Thioredoxin (R02019, EC 1.17.4.1). Catalysed by ribonucleoside-diphosphate reductase alpha chain: FCF25_03235, FCF25_06870; ribonucleoside-diphosphate reductase beta chain: FCF25_06875.
(4) dGDP <=> dGTP. ATP + dGDP <=> ADP + dGTP (R01857, EC 2.7.4.6). Catalysed by nucleoside-diphosphate kinase: FCF25_05230.
(5) New starting compound: CDP <=> dCDP. dCDP + Thioredoxin disulfide + H2O <=> Thioredoxin + CDP (R02024, EC 1.17.4.1). Catalysed by ribonucleoside-diphosphate reductase alpha chain: FCF25_03235, FCF25_06870; ribonucleoside-diphosphate reductase beta chain: FCF25_06875.
(6) dCDP <=> dCTP. ATP + dCDP <=> ADP + dCTP (R02326, EC 2.7.4.6). Catalysed by nucleoside-diphosphate kinase: FCF25_05230.
(7) New starting compound: UDP <=> dUDP. dUDP + Thioredoxin disulfide + H2O <=> Thioredoxin + UDP (R02018, EC 1.17.4.1). Catalysed by ribonucleoside-diphosphate reductase alpha chain: FCF25_03235, FCF25_06870; ribonucleoside-diphosphate reductase beta chain: FCF25_06875.
(8) dUDP <=> dUTP. ATP + dUDP <=> ADP + dUTP (R02331, EC 2.7.4.6). Catalysed by nucleoside-diphosphate kinase: FCF25_05230.

Coenzyme A biosynthesis, archaea, 2-oxoisovalerate => 4-phosphopantoate => CoA (module M00914, complete in this genome)
(1) 3-Methyl-2-oxobutanoic acid <=> 2-Dehydropantoate. 5,10-Methylenetetrahydrofolate + 3-Methyl-2-oxobutanoic acid + H2O <=> Tetrahydrofolate + 2-Dehydropantoate (R01226, EC 2.1.2.11). Catalysed by 3-methyl-2-oxobutanoate hydroxymethyltransferase: panB (FCF25_05315).
(2) 2-Dehydropantoate <=> (R)-Pantoate. (R)-Pantoate + NADP+ <=> 2-Dehydropantoate + NADPH + H+ (R02472, EC 1.1.1.169). Catalysed by 2-dehydropantoate 2-reductase: FCF25_07005.
(3) (R)-Pantoate <=> (R)-4-Phosphopantoate. ATP + (R)-Pantoate <=> ADP + (R)-4-Phosphopantoate (R09378, EC 2.7.1.169). Catalysed by pantoate kinase: FCF25_10415.
(4) (R)-4-Phosphopantoate <=> D-4'-Phosphopantothenate. ATP + (R)-4-Phosphopantoate + beta-Alanine <=> AMP + Diphosphate + D-4'-Phosphopantothenate (R09379, EC 6.3.2.36). Catalysed by 4-phosphopantoate---beta-alanine ligase: FCF25_10420.
(5) D-4'-Phosphopantothenate <=> (R)-4'-Phosphopantothenoyl-L-cysteine. CTP + D-4'-Phosphopantothenate + L-Cysteine <=> CMP + Diphosphate + (R)-4'-Phosphopantothenoyl-L-cysteine (R04231, EC 6.3.2.5). Catalysed by phosphopantothenoylcysteine decarboxylase / phosphopantothenate---cysteine ligase: coaBC (FCF25_11960).
(6) (R)-4'-Phosphopantothenoyl-L-cysteine <=> Pantetheine 4'-phosphate. (R)-4'-Phosphopantothenoyl-L-cysteine <=> Pantetheine 4'-phosphate + CO2 (R03269, EC 4.1.1.36). Catalysed by phosphopantothenoylcysteine decarboxylase / phosphopantothenate---cysteine ligase: coaBC.
(7) Pantetheine 4'-phosphate <=> Dephospho-CoA. ATP + Pantetheine 4'-phosphate <=> Diphosphate + Dephospho-CoA (R03035, EC 2.7.7.3). Catalysed by pantetheine-phosphate adenylyltransferase: FCF25_15260.
(8) Dephospho-CoA <=> CoA. GTP + Dephospho-CoA <=> GDP + CoA (R12608, EC 2.7.1.237). Catalysed by GTP-dependent dephospho-CoA kinase: FCF25_00870.

Glycolysis, core module involving three-carbon compounds (module M00002, complete in this genome)
(1) Glycerone phosphate <=> D-Glyceraldehyde 3-phosphate. D-Glyceraldehyde 3-phosphate <=> Glycerone phosphate (R01015, EC 5.3.1.1). Catalysed by triosephosphate isomerase (TIM): tpiA (FCF25_13110).
(2) D-Glyceraldehyde 3-phosphate <=> 3-Phospho-D-glyceroyl phosphate. D-Glyceraldehyde 3-phosphate + Orthophosphate + NAD+ <=> 3-Phospho-D-glyceroyl phosphate + NADH + H+ (R01061, EC 1.2.1.12, 1.2.1.59). Catalysed by glyceraldehyde 3-phosphate dehydrogenase (phosphorylating): gap (FCF25_09260); glyceraldehyde-3-phosphate dehydrogenase (NAD(P)+) (phosphorylating): FCF25_09235. Alternatively: D-Glyceraldehyde 3-phosphate + Orthophosphate + NADP+ <=> 3-Phospho-D-glyceroyl phosphate + NADPH + H+ (R01063, EC 1.2.1.59). Catalysed by glyceraldehyde-3-phosphate dehydrogenase (NAD(P)+) (phosphorylating): FCF25_09235.
(3) 3-Phospho-D-glyceroyl phosphate <=> 3-Phospho-D-glycerate. ATP + 3-Phospho-D-glycerate <=> ADP + 3-Phospho-D-glyceroyl phosphate (R01512, EC 2.7.2.3). Catalysed by phosphoglycerate kinase: FCF25_09250.
(4) 3-Phospho-D-glycerate <=> 2-Phospho-D-glycerate. 2-Phospho-D-glycerate <=> 3-Phospho-D-glycerate (R01518, EC 5.4.2.12). Catalysed by 2,3-bisphosphoglycerate-independent phosphoglycerate mutase: FCF25_04060.
(5) 2-Phospho-D-glycerate <=> Phosphoenolpyruvate. 2-Phospho-D-glycerate <=> Phosphoenolpyruvate + H2O (R00658, EC 4.2.1.11). Catalysed by enolase 1/2/3: FCF25_05025.
(6) Phosphoenolpyruvate <=> Pyruvate. ATP + Pyruvate <=> ADP + Phosphoenolpyruvate (R00200, EC 2.7.1.40). Catalysed by pyruvate kinase: pyk (FCF25_10510).

C5 isoprenoid biosynthesis, mevalonate pathway, archaea (module M00849, complete in this genome)
(1) Acetyl-CoA <=> Acetoacetyl-CoA. 2 Acetyl-CoA <=> CoA + Acetoacetyl-CoA (R00238, EC 2.3.1.16, 2.3.1.9). Catalysed by acetyl-CoA C-acetyltransferase: FCF25_08295, FCF25_11160, FCF25_12435; acetyl-CoA acyltransferase: FCF25_00830.
(2) Acetoacetyl-CoA + Acetyl-CoA <=> (S)-3-Hydroxy-3-methylglutaryl-CoA. (S)-3-Hydroxy-3-methylglutaryl-CoA + CoA <=> Acetyl-CoA + H2O + Acetoacetyl-CoA (R01978, EC 2.3.3.10). Catalysed by hydroxymethylglutaryl-CoA synthase: FCF25_04300.
(3) (S)-3-Hydroxy-3-methylglutaryl-CoA <=> (R)-Mevalonate. (R)-Mevalonate + CoA + 2 NADP+ <=> (S)-3-Hydroxy-3-methylglutaryl-CoA + 2 NADPH + 2 H+ (R02082, EC 1.1.1.34). Catalysed by hydroxymethylglutaryl-CoA reductase (NADPH): hmgA (FCF25_02765).
(4) (R)-Mevalonate <=> (R)-5-Phosphomevalonate. ATP + (R)-Mevalonate <=> ADP + (R)-5-Phosphomevalonate (R02245, EC 2.7.1.36). Catalysed by mevalonate kinase: mvk (FCF25_05050).
(5) (R)-5-Phosphomevalonate <=> trans-Anhydromevalonate 5-phosphate. Reaction R12894. No gene is listed for this step.
(6) trans-Anhydromevalonate 5-phosphate <=> Isopentenyl phosphate. Reaction R12895. No gene is listed for this step.
* Alternative to steps 5-6: (R)-5-Phosphomevalonate <=> Isopentenyl phosphate. (R)-5-Phosphomevalonate + ATP <=> Isopentenyl phosphate + ADP + Orthophosphate + CO2 (R10561, EC 4.1.1.99). Catalysed by phosphomevalonate decarboxylase: mvaD (FCF25_13955).
(7) From the product of step 3: (R)-Mevalonate <=> (R)-Mevalonate 3-phosphate. Reaction R10779. No gene is listed for this step.
(8) (R)-Mevalonate 3-phosphate <=> (R)-Mevalonate 3,5-bisphosphate. Reaction R10780. No gene is listed for this step.
(9) (R)-Mevalonate 3,5-bisphosphate <=> Isopentenyl phosphate. Reaction R10781. No gene is listed for this step.
(10) Isopentenyl phosphate <=> Isopentenyl diphosphate. ATP + Isopentenyl phosphate <=> ADP + Isopentenyl diphosphate (R10093, EC 2.7.4.26). Catalysed by isopentenyl phosphate kinase: FCF25_05055.
(11) Isopentenyl diphosphate <=> Dimethylallyl diphosphate (R01123, EC 5.3.3.2). Catalysed by isopentenyl-diphosphate Delta-isomerase: FCF25_03905.

Tryptophan biosynthesis, chorismate => tryptophan (module M00023, complete in this genome)
(1) Chorismate <=> Anthranilate. Chorismate + Ammonia <=> Anthranilate + Pyruvate + H2O (R00985, EC 4.1.3.27). Catalysed by anthranilate synthase component I: trpE (FCF25_03250), FCF25_10940; anthranilate synthase component II: FCF25_03245, FCF25_10945. Alternatively: Chorismate + L-Glutamine <=> Anthranilate + Pyruvate + L-Glutamate (R00986, EC 4.1.3.27). Catalysed by anthranilate synthase component I: trpE, FCF25_10940; anthranilate synthase component II: FCF25_03245, FCF25_10945.
(2) Anthranilate <=> N-(5-Phospho-D-ribosyl)anthranilate. N-(5-Phospho-D-ribosyl)anthranilate + Diphosphate <=> Anthranilate + 5-Phospho-alpha-D-ribose 1-diphosphate (R01073, EC 2.4.2.18). Catalysed by anthranilate phosphoribosyltransferase: FCF25_02605, trpD (FCF25_03260).
(3) N-(5-Phospho-D-ribosyl)anthranilate <=> 1-(2-Carboxyphenylamino)-1-deoxy-D-ribulose 5-phosphate (R03509, EC 5.3.1.24). Catalysed by phosphoribosylanthranilate isomerase: FCF25_03255.
(4) 1-(2-Carboxyphenylamino)-1-deoxy-D-ribulose 5-phosphate <=> Indoleglycerol phosphate. 1-(2-Carboxyphenylamino)-1-deoxy-D-ribulose 5-phosphate <=> Indoleglycerol phosphate + CO2 + H2O (R03508, EC 4.1.1.48). Catalysed by indole-3-glycerol phosphate synthase: FCF25_10580.
(5) Indoleglycerol phosphate <=> L-Tryptophan. L-Serine + Indoleglycerol phosphate <=> L-Tryptophan + D-Glyceraldehyde 3-phosphate + H2O (R02722, EC 4.2.1.20). Catalysed by tryptophan synthase alpha chain: FCF25_10570; tryptophan synthase beta chain: trpB (FCF25_10575).

De novo pyrimidine biosynthesis, glutamine (+ PRPP) => UMP (module M00051, complete in this genome)
(1) L-Glutamine <=> Carbamoyl phosphate. 2 ATP + L-Glutamine + HCO3- + H2O <=> 2 ADP + Orthophosphate + L-Glutamate + Carbamoyl phosphate (R00575, EC 6.3.5.5). Catalysed by carbamoyl-phosphate synthase large subunit: carB (FCF25_03415); carbamoyl-phosphate synthase small subunit: carA (FCF25_03885).
(2) Carbamoyl phosphate <=> N-Carbamoyl-L-aspartate. Carbamoyl phosphate + L-Aspartate <=> Orthophosphate + N-Carbamoyl-L-aspartate (R01397, EC 2.1.3.2). Catalysed by aspartate carbamoyltransferase catalytic subunit: pyrB (FCF25_13610); aspartate carbamoyltransferase regulatory subunit: FCF25_13605.
(3) N-Carbamoyl-L-aspartate <=> (S)-Dihydroorotate. (S)-Dihydroorotate + H2O <=> N-Carbamoyl-L-aspartate (R01993, EC 3.5.2.3). Catalysed by dihydroorotase: FCF25_00440.
(4) (S)-Dihydroorotate <=> Orotate. (S)-Dihydroorotate + Quinone <=> Orotate + Hydroquinone (R01868, EC 1.3.5.2). Catalysed by dihydroorotate dehydrogenase: FCF25_06190.
(5) Orotate + 5-Phospho-alpha-D-ribose 1-diphosphate <=> Orotidine 5'-phosphate. Orotidine 5'-phosphate + Diphosphate <=> Orotate + 5-Phospho-alpha-D-ribose 1-diphosphate (R01870, EC 2.4.2.10). Catalysed by orotate phosphoribosyltransferase: FCF25_08470.
(6) Orotidine 5'-phosphate <=> UMP. Orotidine 5'-phosphate <=> UMP + CO2 (R00965, EC 4.1.1.23). Catalysed by orotidine-5'-phosphate decarboxylase: pyrF (FCF25_02940).

Citrate cycle, second carbon oxidation, 2-oxoglutarate => oxaloacetate (module M00011, complete in this genome)
(1) 2-Oxoglutarate + Enzyme N6-(lipoyl)lysine => [Dihydrolipoyllysine-residue succinyltransferase] S-succinyldihydrolipoyllysine. Reaction R00621 then R03316 or R01700. No gene is listed for this step.
(2) [Dihydrolipoyllysine-residue succinyltransferase] S-succinyldihydrolipoyllysine => Succinyl-CoA + Enzyme N6-(dihydrolipoyl)lysine. Reaction R02570. No gene is listed for this step.
(3) Enzyme N6-(dihydrolipoyl)lysine <=> Enzyme N6-(lipoyl)lysine. Enzyme N6-(dihydrolipoyl)lysine + NAD+ <=> Enzyme N6-(lipoyl)lysine + NADH + H+ (R07618, EC 1.8.1.4). Catalysed by dihydrolipoyl dehydrogenase: lpdA (FCF25_06375).
* Alternative to steps 1-2: 2-Oxoglutarate <=> Succinyl-CoA. 2 Reduced ferredoxin + Succinyl-CoA + CO2 + 2 H+ <=> 2 Oxidized ferredoxin + 2-Oxoglutarate + CoA (R01197, EC 1.2.7.11, 1.2.7.3). Catalysed by 2-oxoglutarate/2-oxoacid ferredoxin oxidoreductase subunit alpha: FCF25_11445; 2-oxoglutarate/2-oxoacid ferredoxin oxidoreductase subunit beta: FCF25_11440.
(4) Succinyl-CoA <=> Succinate. ATP + Succinate + CoA <=> ADP + Orthophosphate + Succinyl-CoA (R00405, EC 6.2.1.5). Catalysed by succinyl-CoA synthetase alpha subunit: sucD (FCF25_04440); succinyl-CoA synthetase beta subunit: sucC (FCF25_04445).
(5) Succinate <=> Fumarate. Quinone + Succinate <=> Hydroquinone + Fumarate (R02164, EC 1.3.5.1). Catalysed by succinate dehydrogenase flavoprotein subunit: FCF25_01295, FCF25_04820; succinate dehydrogenase iron-sulfur subunit: FCF25_04815; succinate dehydrogenase cytochrome b subunit: sdhC (FCF25_04805); succinate dehydrogenase membrane anchor subunit: FCF25_04810.
(6) Fumarate <=> (S)-Malate. (S)-Malate <=> Fumarate + H2O (R01082, EC 4.2.1.2). Catalysed by fumarate hydratase, class II: FCF25_05750.
(7) (S)-Malate <=> Oxaloacetate. (S)-Malate + NAD+ <=> Oxaloacetate + NADH + H+ (R00342, EC 1.1.1.37). Catalysed by malate dehydrogenase: FCF25_06645.

Threonine biosynthesis, aspartate => homoserine => threonine (module M00018, complete in this genome)
(1) L-Aspartate <=> 4-Phospho-L-aspartate. ATP + L-Aspartate <=> ADP + 4-Phospho-L-aspartate (R00480, EC 2.7.2.4). Catalysed by aspartate kinase: FCF25_06725.
(2) 4-Phospho-L-aspartate <=> L-Aspartate 4-semialdehyde. L-Aspartate 4-semialdehyde + Orthophosphate + NADP+ <=> 4-Phospho-L-aspartate + NADPH + H+ (R02291, EC 1.2.1.11). Catalysed by aspartate-semialdehyde dehydrogenase: asd (FCF25_04610).
(3) L-Aspartate 4-semialdehyde <=> L-Homoserine. L-Homoserine + NAD+ <=> L-Aspartate 4-semialdehyde + NADH + H+ (R01773, EC 1.1.1.3). Catalysed by homoserine dehydrogenase: FCF25_09110. Alternatively: L-Homoserine + NADP+ <=> L-Aspartate 4-semialdehyde + NADPH + H+ (R01775, EC 1.1.1.3). Catalysed by homoserine dehydrogenase: FCF25_09110.
(4) L-Homoserine <=> O-Phospho-L-homoserine. ATP + L-Homoserine <=> ADP + O-Phospho-L-homoserine (R01771, EC 2.7.1.39). Catalysed by homoserine kinase: FCF25_03545.
(5) O-Phospho-L-homoserine <=> L-Threonine. O-Phospho-L-homoserine + H2O <=> L-Threonine + Orthophosphate (R01466, EC 4.2.3.1). Catalysed by threonine synthase: FCF25_06560, thrC (FCF25_07200), FCF25_08425, FCF25_11045.

F420 biosynthesis, archaea (module M00378, complete in this genome)
(1) 5-Amino-6-(1-D-ribitylamino)uracil <=> 5-Amino-5-(4-hydroxybenzyl)-6-(D-ribitylimino)-5,6-dihydrouracil. 5-Amino-6-(1-D-ribitylamino)uracil + L-Tyrosine + S-Adenosyl-L-methionine <=> 5-Amino-5-(4-hydroxybenzyl)-6-(D-ribitylimino)-5,6-dihydrouracil + Iminoglycine + L-Methionine + 5'-Deoxyadenosine (R12161, EC 2.5.1.147). Catalysed by 5-amino-6-(D-ribitylamino)uracil---L-tyrosine 4-hydroxyphenyl transferase: cofH (FCF25_02470).
(2) 5-Amino-5-(4-hydroxybenzyl)-6-(D-ribitylimino)-5,6-dihydrouracil <=> 7,8-Didemethyl-8-hydroxy-5-deazariboflavin. 5-Amino-5-(4-hydroxybenzyl)-6-(D-ribitylimino)-5,6-dihydrouracil + S-Adenosyl-L-methionine <=> 7,8-Didemethyl-8-hydroxy-5-deazariboflavin + Ammonia + L-Methionine + 5'-Deoxyadenosine (R12162, EC 4.3.1.32). Catalysed by 7,8-didemethyl-8-hydroxy-5-deazariboflavin synthase: cofG (FCF25_02485).
(3) New starting compound: (2S)-2-Phospholactate <=> (2S)-Lactyl-2-diphospho-5'-guanosine. (2S)-2-Phospholactate + GTP <=> (2S)-Lactyl-2-diphospho-5'-guanosine + Diphosphate (R09397, EC 2.7.7.68). Catalysed by 2-phospho-L-lactate/phosphoenolpyruvate guanylyltransferase: cofC (FCF25_02490).
(4) (2S)-Lactyl-2-diphospho-5'-guanosine + 7,8-Didemethyl-8-hydroxy-5-deazariboflavin <=> Coenzyme F420-0. 7,8-Didemethyl-8-hydroxy-5-deazariboflavin + (2S)-Lactyl-2-diphospho-5'-guanosine <=> Coenzyme F420-0 + GMP (R09398, EC 2.7.8.28). Catalysed by LPPG:FO 2-phospho-L-lactate transferase: FCF25_04540.
(5) Coenzyme F420-0 <=> Coenzyme F420-1. Coenzyme F420-0 + GTP + L-Glutamate <=> Coenzyme F420-1 + GDP + Orthophosphate (R09399, EC 6.3.2.31). Catalysed by coenzyme F420-0:L-glutamate ligase / coenzyme F420-1:gamma-L-glutamate ligase: FCF25_00720.
(6) Coenzyme F420-1 <=> Coenzyme F420. Coenzyme F420-1 + GTP + L-Glutamate <=> Coenzyme F420 + GDP + Orthophosphate (R09400, EC 6.3.2.34). Catalysed by coenzyme F420-0:L-glutamate ligase / coenzyme F420-1:gamma-L-glutamate ligase: FCF25_00720.

Semi-phosphorylative Entner-Doudoroff pathway, gluconate => glycerate-3P (module M00308, complete in this genome)
(1) D-Gluconic acid <=> 2-Dehydro-3-deoxy-D-gluconate. D-Gluconic acid <=> 2-Dehydro-3-deoxy-D-gluconate + H2O (R01538, EC 4.2.1.140). Catalysed by gluconate/galactonate dehydratase: FCF25_14340.
(2) 2-Dehydro-3-deoxy-D-gluconate <=> 2-Dehydro-3-deoxy-6-phospho-D-gluconate. ATP + 2-Dehydro-3-deoxy-D-gluconate <=> ADP + 2-Dehydro-3-deoxy-6-phospho-D-gluconate (R01541, EC 2.7.1.45). Catalysed by 2-dehydro-3-deoxygluconokinase: FCF25_09455.
(3) 2-Dehydro-3-deoxy-6-phospho-D-gluconate <=> D-Glyceraldehyde 3-phosphate + Pyruvate (R05605, EC 4.1.2.14, 4.1.2.55). Catalysed by 2-dehydro-3-deoxyphosphogluconate aldolase / (4S)-4-hydroxy-2-oxoglutarate aldolase: eda (FCF25_12755).
(4) D-Glyceraldehyde 3-phosphate <=> 3-Phospho-D-glyceroyl phosphate. Reaction R01061 (gap, FCF25_09235), as in step 2 of module M00002. Alternatively: Reaction R01063 (FCF25_09235), as in step 2 of module M00002.
(5) 3-Phospho-D-glyceroyl phosphate <=> 3-Phospho-D-glycerate. Reaction R01512 (FCF25_09250), as in step 3 of module M00002.

Pyrimidine deoxyribonucleotide biosynthesis, UDP => dTTP (module M00938, complete in this genome)
(1) UDP <=> dUDP. Reaction R02018 (FCF25_03235, FCF25_06870, FCF25_06875), as in step 7 of module M00053.
(2) dUDP <=> dUTP. Reaction R02331 (FCF25_05230), as in step 8 of module M00053.
(3) dUTP <=> dUMP. dUTP + H2O <=> dUMP + Diphosphate (R02100, EC 3.6.1.23). Catalysed by dUTP diphosphatase: FCF25_00615.
(4) dUMP <=> dTMP. 5,10-Methylenetetrahydrofolate + dUMP + NADPH + H+ <=> Tetrahydrofolate + dTMP + NADP+ (R06613, EC 2.1.1.148). Catalysed by thymidylate synthase (FAD): thyX (FCF25_05895).
(5) dTMP <=> dTDP. ATP + dTMP <=> ADP + dTDP (R02094, EC 2.7.4.9). Catalysed by dTMP kinase: FCF25_02510.
(6) dTDP <=> dTTP. ATP + dTDP <=> ADP + dTTP (R02093, EC 2.7.4.6). Catalysed by nucleoside-diphosphate kinase: FCF25_05230.

Bacterioruberin biosynthesis, archaea, lycopene => bacterioruberin (module M01041, complete in this genome)
(1) Lycopene <=> Dihydroisopentenyldehydrorhodopin. Dimethylallyl diphosphate + Lycopene + H2O <=> Dihydroisopentenyldehydrorhodopin + Diphosphate (R12285, EC 2.5.1.150). Catalysed by lycopene elongase/hydratase (dihydrobisanhydrobacterioruberin-forming): FCF25_03145.
(2) Dihydroisopentenyldehydrorhodopin <=> Isopentenyldehydrorhodopin. Dihydroisopentenyldehydrorhodopin + Acceptor <=> Isopentenyldehydrorhodopin + Reduced acceptor (R12708, EC 1.3.99.37). Catalysed by 1-hydroxy-2-isopentenylcarotenoid 3,4-desaturase: crtI (FCF25_03150).
(3) Isopentenyldehydrorhodopin <=> Dihydrobisanhydrobacterioruberin. Dimethylallyl diphosphate + Isopentenyldehydrorhodopin + H2O <=> Dihydrobisanhydrobacterioruberin + Diphosphate (R12286, EC 2.5.1.150). Catalysed by lycopene elongase/hydratase (dihydrobisanhydrobacterioruberin-forming): FCF25_03145.
(4) Dihydrobisanhydrobacterioruberin <=> Bisanhydrobacterioruberin. Dihydrobisanhydrobacterioruberin + Acceptor <=> Bisanhydrobacterioruberin + Reduced acceptor (R12709, EC 1.3.99.37). Catalysed by 1-hydroxy-2-isopentenylcarotenoid 3,4-desaturase: crtI.
(5) Bisanhydrobacterioruberin <=> Monoanhydrobacterioruberin. Monoanhydrobacterioruberin <=> Bisanhydrobacterioruberin + H2O (R12712, EC 4.2.1.161). Catalysed by bisanhydrobacterioruberin hydratase: FCF25_03140.
(6) Monoanhydrobacterioruberin <=> Bacterioruberin. Bacterioruberin <=> Monoanhydrobacterioruberin + H2O (R12711, EC 4.2.1.161). Catalysed by bisanhydrobacterioruberin hydratase: FCF25_03140.

Pyrimidine ribonucleotide biosynthesis, UMP => UDP/UTP,CDP/CTP (module M00052, complete in this genome)
(1) UMP <=> UDP. ATP + UMP <=> ADP + UDP (R00158, EC 2.7.4.22). Catalysed by uridylate kinase: FCF25_01085.
(2) UDP <=> UTP. ATP + UDP <=> ADP + UTP (R00156, EC 2.7.4.6). Catalysed by nucleoside-diphosphate kinase: FCF25_05230.
(3) UTP <=> CTP. ATP + UTP + Ammonia <=> ADP + Orthophosphate + CTP (R00571, EC 6.3.4.2). Catalysed by CTP synthase: pyrG (FCF25_02705). Alternatively: ATP + UTP + L-Glutamine + H2O <=> ADP + Orthophosphate + CTP + L-Glutamate (R00573, EC 6.3.4.2). Catalysed by CTP synthase: pyrG.
(4) CTP <=> CDP. ATP + CDP <=> ADP + CTP (R00570, EC 2.7.4.6). Catalysed by nucleoside-diphosphate kinase: FCF25_05230.

Ornithine biosynthesis, mediated by LysW, glutamate => ornithine (module M00763, complete in this genome)
(1) L-Glutamate <=> LysW-L-glutamate. L-Glutamate + alpha-Aminoadipate carrier protein LysW + ATP <=> LysW-L-glutamate + ADP + Orthophosphate (R10929, EC 6.3.2.60). Catalysed by glutamate---[amino group carrier protein] ligase: lysX (FCF25_06925).
(2) LysW-L-glutamate <=> LysW-L-glutamyl 5-phosphate. LysW-L-glutamate + ATP <=> LysW-L-glutamyl 5-phosphate + ADP (R10930, EC 2.7.2.19). Catalysed by [amino group carrier protein]-L-2-aminoadipate/L-glutamate 6-kinase: FCF25_06935.
(3) LysW-L-glutamyl 5-phosphate <=> LysW-L-glutamate 5-semialdehyde. LysW-L-glutamyl 5-phosphate + NADPH + H+ <=> LysW-L-glutamate 5-semialdehyde + NADP+ + Orthophosphate (R10931, EC 1.2.1.106). Catalysed by [amino group carrier protein]-6-phospho-L-2-aminoadipate/5-phospho-L-glutamate reductase: FCF25_06930.
(4) LysW-L-glutamate 5-semialdehyde <=> LysW-L-ornithine. LysW-L-glutamate 5-semialdehyde + L-Glutamate <=> LysW-L-ornithine + 2-Oxoglutarate (R10932, EC 2.6.1.-). Catalysed by [amino-group carrier protein]-gamma-(L-lysyl/L-ornithyl)-L-glutamate aminotransferase: FCF25_06940.
(5) LysW-L-ornithine <=> L-Ornithine. LysW-L-ornithine + H2O <=> L-Ornithine + alpha-Aminoadipate carrier protein LysW (R10933, EC 3.5.1.132). Catalysed by [amino group carrier protein]-lysine/ornithine hydrolase: FCF25_06945.

Molybdenum cofactor biosynthesis, GTP => molybdenum cofactor (module M00880, complete in this genome)
(1) GTP <=> (8S)-3',8-Cyclo-7,8-dihydroguanosine 5'-triphosphate. GTP + S-Adenosyl-L-methionine + Reduced acceptor <=> (8S)-3',8-Cyclo-7,8-dihydroguanosine 5'-triphosphate + 5'-Deoxyadenosine + L-Methionine + Acceptor (R09394, EC 4.1.99.22). Catalysed by GTP 3',8-cyclase: moaA (FCF25_04945).
(2) (8S)-3',8-Cyclo-7,8-dihydroguanosine 5'-triphosphate <=> Precursor Z. (8S)-3',8-Cyclo-7,8-dihydroguanosine 5'-triphosphate + H2O <=> Precursor Z + Diphosphate (R11372, EC 4.6.1.17). Catalysed by cyclic pyranopterin monophosphate synthase: moaC (FCF25_14225).
(3) Precursor Z <=> Molybdopterin. Precursor Z + 2 Thiocarboxy-[sulfur-carrier protein] <=> Molybdopterin + 2 Sulfur-carrier protein (R09395, EC 2.8.1.12). Catalysed by molybdopterin synthase catalytic subunit: FCF25_01090.
